KBase model GCF_001050115.1: Lysine biosynthesis
Organism: Bacillus smithii
10 reactions and 7 genes.
The model file names no subsystems; reactions are grouped by the subsystem or pathway that their identifiers have in BiGG, VMH, KEGG or MetaCyc, so a group may be only a fragment of its pathway.

1. Acetyl-L,L-diaminopimelate aminotransferase (rxn03086_c0), EC 2.6.1.-
   2-Oxoglutarate + N-acetyl-LL-2,6-diaminopimelate ⇌ L-Glutamate + L-2-Acetamido-6-oxopimelate  (cytosol)
   Genes: BSM4216_RS05625

2. Acetyl-CoA:L-2,3,4,5-tetrahydrodipicolinate N2-acetyltransferase (rxn03030_c0), EC 2.3.1.89
   H2O + Acetyl-CoA + tetrahydrodipicolinate ⇌ CoA + L-2-Acetamido-6-oxopimelate  (cytosol)
   Genes: dapD

3. N6-Acetyl-LL-2,6-diaminoheptanedioate amidohydrolase (rxn01972_c0), EC 3.5.1.47
   H2O + N-acetyl-LL-2,6-diaminopimelate ⇌ Acetate + LL-2,6-Diaminopimelate  (cytosol)
   Genes: BSM4216_RS05745

4. LL-2,6-Diaminoheptanedioate 2-epimerase (rxn01974_c0), EC 5.1.1.7
   LL-2,6-Diaminopimelate ⇌ meso-2,6-Diaminopimelate  (cytosol)
   Genes: dapF

5. UDP-N-acetylmuramoyl-L-alanyl-D-glutamate:(L)-meso-2,6-diaminoheptanedioate gamma-ligase (ADP-forming) (rxn02011_c0), EC 6.3.2.13
   ATP + meso-2,6-Diaminopimelate + UDP-N-acetylmuramoyl-L-alanyl-D-glutamate → ADP + Phosphate + H+ + UDP-N-acetylmuramoyl-L-alanyl-D-gamma-glutamyl-meso-2-6-diaminopimelate  (cytosol)
   Genes: BSM4216_RS06085

6. UDP-N-acetylmuramoyl-L-alanyl-D-glutamyl-meso-2,6-diaminoheptanedioate:D-alanyl-D-alanine ligase(ADP-forming) (rxn03164_c0), EC 6.3.2.10, 6.3.2.15
   ATP + Ala-Ala + UDP-N-acetylmuramoyl-L-alanyl-D-gamma-glutamyl-meso-2-6-diaminopimelate → ADP + Phosphate + H+ + UDP-N-acetylmuramoyl-L-alanyl-D-glutamyl-6-carboxy-L-lysyl-D-alanyl- D-alanine  (cytosol)

7. meso-2,6-diaminoheptanedioate carboxy-lyase (L-lysine-forming) (rxn00313_c0), EC 4.1.1.20
   H+ + meso-2,6-Diaminopimelate → CO2 + L-Lysine  (cytosol)
   Genes: lysA

8. N-Succinyl-LL-2,6-diaminoheptanedioate amidohydrolase (rxn01973_c0), EC 3.5.1.18
   H2O + N-Succinyl-L-2,6-diaminopimelate ⇌ Succinate + LL-2,6-Diaminopimelate  (cytosol)
   Genes: BSM4216_RS08805

9. rxn03012 (rxn03012_c0), EC 3.5.99.-
   L-2-Amino-6-oxopimelate → H2O + H+ + tetrahydrodipicolinate  (cytosol)

10. 2,3,4,5-Tetrahydrodipicolinate:NADP+ oxidoreductase (rxn02929_c0), EC 1.3.1.26
   NADPH + H+ + Dihydrodipicolinate → NADP + tetrahydrodipicolinate  (cytosol)